Pathway: Microbial metabolism in diverse environments - Providencia sp. TYF-12 (part 2 of 2)
KEGG pathway prov01120
Organism: Providencia sp. TYF-12 (Prokaryotes > Bacteria > Enterobacteria > Providencia)
Derived from the reference map by orthology, which does not show that the pathway is active here.
Only part of this genome's gene assignments is listed here.

[Further reactions]
* 5,10-Methylenetetrahydrofolate <=> 5-Methyltetrahydrofolate. 5-Methyltetrahydrofolate + NAD+ <=> 5,10-Methylenetetrahydrofolate + NADH + H+ (R07168, EC 1.5.1.54). Catalysed by methylenetetrahydrofolate reductase (NADH): metF (ABE954_21170).
* Maleic acid <=> Fumarate (R01087, EC 5.2.1.1). Catalysed by maleate isomerase: ABE954_02550.
* (2R)-3-Sulfolactate <=> 3-Sulfopyruvate. (2R)-3-Sulfolactate + NAD+ <=> 3-Sulfopyruvate + NADH + H+ (R07136, EC 1.1.1.37). Catalysed by malate dehydrogenase: mdh.
* L-Aspartate <=> 4-Phospho-L-aspartate. ATP + L-Aspartate <=> ADP + 4-Phospho-L-aspartate (R00480, EC 2.7.2.4). Catalysed by aspartate kinase: lysC (ABE954_02250); bifunctional aspartokinase / homoserine dehydrogenase 1: thrA (ABE954_03500).
* 4-Phospho-L-aspartate <=> L-Aspartate 4-semialdehyde. L-Aspartate 4-semialdehyde + Orthophosphate + NADP+ <=> 4-Phospho-L-aspartate + NADPH + H+ (R02291, EC 1.2.1.11). Catalysed by aspartate-semialdehyde dehydrogenase: asd (ABE954_00030).
* L-Ribulose 5-phosphate <=> D-Xylulose 5-phosphate (R05850, EC 5.1.3.4). Catalysed by L-ribulose-5-phosphate 4-epimerase: araD (ABE954_19280).
* D-Fructose 6-phosphate <=> D-Fructose 1,6-bisphosphate. ATP + D-Fructose 6-phosphate <=> ADP + D-Fructose 1,6-bisphosphate (R00756, EC 2.7.1.11). Catalysed by 6-phosphofructokinase 1: pfkA (ABE954_21335).
* Oxaloacetate <=> Phosphoenolpyruvate. ATP + Oxaloacetate <=> ADP + Phosphoenolpyruvate + CO2 (R00341, EC 4.1.1.49). Catalysed by phosphoenolpyruvate carboxykinase (ATP): pckA (ABE954_00485).
* (Z)-But-2-ene-1,2,3-tricarboxylate <=> (2S,3R)-3-Hydroxybutane-1,2,3-tricarboxylate. (2S,3R)-3-Hydroxybutane-1,2,3-tricarboxylate <=> (Z)-But-2-ene-1,2,3-tricarboxylate + H2O (R04425, EC 4.2.1.99). Catalysed by aconitate hydratase 2 / 2-methylisocitrate dehydratase: acnB.
* Glycolate <=> Glyoxylate. Glycolate + NADP+ <=> Glyoxylate + NADPH + H+ (R00465, EC 1.1.1.79). Catalysed by glyoxylate/hydroxypyruvate reductase: ghrA.
* Pyruvate <=> Phosphoenolpyruvate. ATP + Pyruvate <=> ADP + Phosphoenolpyruvate (R00200, EC 2.7.1.40). Catalysed by pyruvate kinase: pyk (ABE954_11925), pykF (ABE954_12645).
* Pyruvate <=> Acetyl-CoA. Pyruvate + CoA + NAD+ <=> Acetyl-CoA + CO2 + NADH + H+ (R00209, EC 1.2.1.104). Catalysed by pyruvate dehydrogenase E1 component: aceE (ABE954_07045); dihydrolipoyl dehydrogenase: lpdA (ABE954_07055); pyruvate dehydrogenase E2 component (dihydrolipoyllysine-residue acetyltransferase): aceF (ABE954_07050).
* Pyruvate <=> Acetyl-CoA. Acetyl-CoA + Formate <=> CoA + Pyruvate (R00212, EC 2.3.1.54). Catalysed by formate C-acetyltransferase: pflB (ABE954_15380).
* Pyruvate + Succinate semialdehyde <=> 2,4-Dihydroxyhept-2-enedioate. Succinate semialdehyde + Pyruvate <=> 2,4-Dihydroxyhept-2-enedioate (R01647, EC 4.1.2.52). Catalysed by 4-hydroxy-2-oxoheptanedioate aldolase: hpaI (ABE954_04230).
* 2-Oxoglutarate <=> Succinyl-CoA. 2-Oxoglutarate + CoA + NAD+ <=> Succinyl-CoA + CO2 + NADH + H+ (R08549, EC 1.2.1.105). Catalysed by 2-oxoglutarate dehydrogenase E1 component: sucA (ABE954_16165); dihydrolipoyl dehydrogenase: lpdA; 2-oxoglutarate dehydrogenase E2 component (dihydrolipoamide succinyltransferase): odhB (ABE954_16160).
* L-Glutamate <=> L-Glutamyl-tRNA(Glu). tRNA(Glu) + L-Glutamate + ATP <=> L-Glutamyl-tRNA(Glu) + Diphosphate + AMP (R05578, EC 6.1.1.17). Catalysed by glutamyl-tRNA synthetase: gltX (ABE954_08370).
* L-Glutamyl-tRNA(Glu) <=> (S)-4-Amino-5-oxopentanoate. L-Glutamyl-tRNA(Glu) + NADPH + H+ <=> (S)-4-Amino-5-oxopentanoate + tRNA(Glu) + NADP+ (R04109, EC 1.2.1.70). Catalysed by glutamyl-tRNA reductase: hemA (ABE954_12160).
* 5-Aminolevulinate <=> Porphobilinogen. 2 5-Aminolevulinate <=> Porphobilinogen + 2 H2O (R00036, EC 4.2.1.24). Catalysed by porphobilinogen synthase: hemB (ABE954_10880).
* Porphobilinogen <=> Hydroxymethylbilane. 4 Porphobilinogen + H2O <=> Hydroxymethylbilane + 4 Ammonia (R00084, EC 2.5.1.61). Catalysed by hydroxymethylbilane synthase: hemC (ABE954_20590).
* Uroporphyrinogen III <=> Precorrin 2. 2 S-Adenosyl-L-methionine + Uroporphyrinogen III <=> 2 S-Adenosyl-L-homocysteine + Precorrin 2 (R03194, EC 2.1.1.107). Catalysed by uroporphyrin-III C-methyltransferase / precorrin-2 dehydrogenase / sirohydrochlorin ferrochelatase: cysG (ABE954_04995); uroporphyrin-III C-methyltransferase: hemX (ABE954_20600).
* Precorrin 2 <=> Sirohydrochlorin. Precorrin 2 + NAD+ <=> Sirohydrochlorin + NADH + H+ (R03947, EC 1.3.1.76). Catalysed by uroporphyrin-III C-methyltransferase / precorrin-2 dehydrogenase / sirohydrochlorin ferrochelatase: cysG.
* Isocitrate <=> Glyoxylate. Isocitrate <=> Succinate + Glyoxylate (R00479, EC 4.1.3.1). Catalysed by isocitrate/methylisocitrate lyase: aceA (ABE954_02195).
* D-Ribose 5-phosphate <=> 5-Phospho-alpha-D-ribose 1-diphosphate. ATP + D-Ribose 5-phosphate <=> AMP + 5-Phospho-alpha-D-ribose 1-diphosphate (R01049, EC 2.7.6.1). Catalysed by ribose-phosphate pyrophosphokinase: prs (ABE954_12175).
* L-Serine <=> O-Acetyl-L-serine. L-Serine + Acetyl-CoA <=> O-Acetyl-L-serine + CoA (R00586, EC 2.3.1.30). Catalysed by serine O-acetyltransferase: cysE (ABE954_21465).
* Hydrogen sulfide + O-Acetyl-L-serine <=> Acetate + L-Cysteine. O-Acetyl-L-serine + Hydrogen sulfide <=> L-Cysteine + Acetate (R00897, EC 2.5.1.47). Catalysed by cysteine synthase: cysK (ABE954_08320).
* L-Serine <=> 5,10-Methylenetetrahydromethanopterin. L-Serine + 5,6,7,8-Tetrahydromethanopterin <=> 5,10-Methylenetetrahydromethanopterin + Glycine + H2O (R09099, EC 2.1.2.1). Catalysed by glycine hydroxymethyltransferase: glyA.
* 2-Phospho-D-glycerate <=> 3-Phospho-D-glycerate (R01518, EC 5.4.2.11). Catalysed by 2,3-bisphosphoglycerate-dependent phosphoglycerate mutase: gpmA (ABE954_16045); 2,3-bisphosphoglycerate-dependent phosphoglycerate mutase: gpmB (ABE954_03475).
* alpha-D-Glucose 6-phosphate <=> beta-D-Fructose 6-phosphate (R02740, EC 5.3.1.9). Catalysed by glucose-6-phosphate isomerase: pgi.
* S-(Hydroxymethyl)glutathione <=> S-Formylglutathione. S-(Hydroxymethyl)glutathione + NAD+ <=> S-Formylglutathione + NADH + H+ (R06983, EC 1.1.1.284). Catalysed by S-(hydroxymethyl)glutathione dehydrogenase / alcohol dehydrogenase: ABE954_07300.
* S-Formylglutathione <=> Formate. S-Formylglutathione + H2O <=> Formate + Glutathione (R00527, EC 3.1.2.12). Catalysed by S-formylglutathione hydrolase: fghA (ABE954_07305).
* D-Gluconic acid <=> 6-Phospho-D-gluconate. ATP + D-Gluconic acid <=> ADP + 6-Phospho-D-gluconate (R01737, EC 2.7.1.12). Catalysed by gluconokinase: gntK (ABE954_02375).
* 2-Dehydro-3-deoxy-D-gluconate <=> (4S)-4,6-Dihydroxy-2,5-dioxohexanoate. 2-Dehydro-3-deoxy-D-gluconate + NAD+ <=> (4S)-4,6-Dihydroxy-2,5-dioxohexanoate + NADH + H+ (R01542, EC 1.1.1.127). Catalysed by 2-dehydro-3-deoxy-D-gluconate 5-dehydrogenase: kduD (ABE954_06405).
* 2-Oxohept-3-enedioate <=> 2,4-Dihydroxyhept-2-enedioate. 2-Oxohept-3-enedioate + H2O <=> 2,4-Dihydroxyhept-2-enedioate (R04132, EC 4.2.1.-). Catalysed by 2-oxo-hept-3-ene-1,7-dioate hydratase: hpaH (ABE954_04235).
* 3-Hydroxypimeloyl-CoA <=> 3-Oxopimeloyl-CoA. 3-Hydroxypimeloyl-CoA + NAD+ <=> 3-Oxopimeloyl-CoA + NADH + H+ (R05305, EC 1.1.1.35). Catalysed by 3-hydroxyacyl-CoA dehydrogenase / enoyl-CoA hydratase / 3-hydroxybutyryl-CoA epimerase: fadJ; 3-hydroxyacyl-CoA dehydrogenase / enoyl-CoA hydratase / 3-hydroxybutyryl-CoA epimerase / enoyl-CoA isomerase: fadB.
* 3-Oxopimeloyl-CoA <=> Glutaryl-CoA. 3-Oxopimeloyl-CoA + CoA <=> Glutaryl-CoA + Acetyl-CoA (R05586, EC 2.3.1.16). Catalysed by acetyl-CoA acyltransferase: fadA, fadI.
* Urea <=> HCO3- + Ammonia. Urea + 2 H2O <=> HCO3- + 2 Ammonia (R13420, EC 3.5.1.5). Catalysed by urease subunit beta: ABE954_04455; urease subunit gamma: ABE954_04450.
* Ammonia <=> L-Glutamine. ATP + L-Glutamate + Ammonia <=> ADP + Orthophosphate + L-Glutamine (R00253, EC 6.3.1.2). Catalysed by glutamine synthetase: glnA (ABE954_01545).
* 3'-Phosphoadenylyl sulfate <=> Adenylyl sulfate. 3'-Phosphoadenylyl sulfate + H2O <=> Adenylyl sulfate + Orthophosphate (R00508, EC 3.1.3.7). Catalysed by 3'(2'), 5'-bisphosphate nucleotidase: cysQ (ABE954_20335).
* O-Succinyl-L-homoserine + Hydrogen sulfide <=> L-Homocysteine + Succinate (R01288, EC 2.5.1.48). Catalysed by cystathionine gamma-synthase: metB (ABE954_21210).
* Thiosulfate <=> Sulfite. Thiosulfate + Cyanide ion <=> Sulfite + Thiocyanate (R01931, EC 2.8.1.1). Catalysed by thiosulfate/3-mercaptopyruvate sulfurtransferase: sseA (ABE954_15875); thiosulfate sulfurtransferase: glpE (ABE954_01365).
* D-Glucose 1-phosphate <=> UDP-glucose. UTP + D-Glucose 1-phosphate <=> Diphosphate + UDP-glucose (R00289, EC 2.7.7.9). Catalysed by UTP--glucose-1-phosphate uridylyltransferase: galU (ABE954_10655).
* O-Phospho-L-serine <=> L-Serine. O-Phospho-L-serine + H2O <=> L-Serine + Orthophosphate (R00582, EC 3.1.3.3). Catalysed by phosphoserine phosphatase: serB (ABE954_03440).
* (R)-Lactate <=> Pyruvate. (R)-Lactate + NAD+ <=> Pyruvate + NADH + H+ (R00704, EC 1.1.1.28). Catalysed by D-lactate dehydrogenase (quinone): dld (ABE954_09260).
* Ethanol <=> Acetaldehyde. Ethanol + NAD+ <=> Acetaldehyde + NADH + H+ (R00754, EC 1.1.1.1). Catalysed by S-(hydroxymethyl)glutathione dehydrogenase / alcohol dehydrogenase: ABE954_07300; acetaldehyde dehydrogenase / alcohol dehydrogenase: adhE.
* D-Glucose 1-phosphate <=> alpha-D-Glucose. D-Glucose 1-phosphate + H2O <=> alpha-D-Glucose + Orthophosphate (R00947, EC 3.1.3.10). Catalysed by glucose-1-phosphatase: agp (ABE954_14410); glucose-1-phosphatase: yihX (ABE954_01590).
* D-Glucose 1-phosphate <=> alpha-D-Glucose 6-phosphate (R00959, EC 5.4.2.2). Catalysed by phosphoglucomutase: pgm (ABE954_14895).
* Butanal <=> Butanoyl-CoA. Butanal + CoA + NAD+ <=> Butanoyl-CoA + NADH + H+ (R01172, EC 1.2.1.10). Catalysed by acetaldehyde dehydrogenase / alcohol dehydrogenase: adhE.
* myo-Inositol <=> 2,4,6/3,5-Pentahydroxycyclohexanone. myo-Inositol + NAD+ <=> 2,4,6/3,5-Pentahydroxycyclohexanone + NADH + H+ (R01183, EC 1.1.1.18). Catalysed by myo-inositol 2-dehydrogenase / D-chiro-inositol 1-dehydrogenase: iolG (ABE954_06680).
* 2-Deoxy-5-keto-D-gluconic acid <=> 2-Deoxy-5-keto-D-gluconic acid 6-phosphate. 2-Deoxy-5-keto-D-gluconic acid + ATP <=> 2-Deoxy-5-keto-D-gluconic acid 6-phosphate + ADP (R05661, EC 2.7.1.92). Catalysed by 5-dehydro-2-deoxygluconokinase: iolC (ABE954_06700).
* Pyridoxamine <=> Pyridoxal. Pyridoxamine + H2O + Oxygen <=> Pyridoxal + Ammonia + Hydrogen peroxide (R01710, EC 1.4.3.5). Catalysed by pyridoxamine 5'-phosphate oxidase: pdxH (ABE954_12550).
* Pyridoxine <=> Pyridoxal. Pyridoxine + Oxygen <=> Pyridoxal + Hydrogen peroxide (R01711, EC 1.4.3.5). Catalysed by pyridoxamine 5'-phosphate oxidase: pdxH.
* L-Homoserine <=> O-Phospho-L-homoserine. ATP + L-Homoserine <=> ADP + O-Phospho-L-homoserine (R01771, EC 2.7.1.39). Catalysed by homoserine kinase: thrB (ABE954_03505).
* O-Phospho-L-homoserine <=> L-Threonine. O-Phospho-L-homoserine + H2O <=> L-Threonine + Orthophosphate (R01466, EC 4.2.3.1). Catalysed by threonine synthase: thrC (ABE954_03510).
* L-Homoserine <=> L-Aspartate 4-semialdehyde. L-Homoserine + NAD+ <=> L-Aspartate 4-semialdehyde + NADH + H+ (R01773, EC 1.1.1.3). Catalysed by bifunctional aspartokinase / homoserine dehydrogenase 1: thrA.
* L-Homoserine <=> L-Aspartate 4-semialdehyde. L-Homoserine + NADP+ <=> L-Aspartate 4-semialdehyde + NADPH + H+ (R01775, EC 1.1.1.3). Catalysed by bifunctional aspartokinase / homoserine dehydrogenase 1: thrA.
* 4-Hydroxyphenylacetate <=> 3,4-Dihydroxyphenylacetate. 4-Hydroxyphenylacetate + Oxygen + NADH + H+ <=> 3,4-Dihydroxyphenylacetate + NAD+ + H2O (R02698, EC 1.14.14.9). Catalysed by flavin reductase (NADH): hpaC (ABE954_04210).
* N-Succinyl-LL-2,6-diaminoheptanedioate <=> LL-2,6-Diaminoheptanedioate. N-Succinyl-LL-2,6-diaminoheptanedioate + H2O <=> Succinate + LL-2,6-Diaminoheptanedioate (R02734, EC 3.5.1.18). Catalysed by succinyl-diaminopimelate desuccinylase: dapE (ABE954_10210).
* LL-2,6-Diaminoheptanedioate <=> meso-2,6-Diaminoheptanedioate (R02735, EC 5.1.1.7). Catalysed by diaminopimelate epimerase: dapF (ABE954_20570).
* D-Allose 6-phosphate <=> D-Allulose 6-phosphate (R09030, EC 5.3.1.6). Catalysed by ribose 5-phosphate isomerase B: rpiB.
* 7-Methyl-3-oxo-6-octenoyl-CoA <=> 5-Methylhex-4-enoyl-CoA + Acetyl-CoA. 7-Methyl-3-oxo-6-octenoyl-CoA + CoA <=> 5-Methylhex-4-enoyl-CoA + Acetyl-CoA (R08091, EC 2.3.1.16). Catalysed by acetyl-CoA acyltransferase: fadA, fadI.
* (2E)-5-Methylhexa-2,4-dienoyl-CoA <=> 3-Hydroxy-5-methylhex-4-enoyl-CoA. (2E)-5-Methylhexa-2,4-dienoyl-CoA + H2O <=> 3-Hydroxy-5-methylhex-4-enoyl-CoA (R08093, EC 4.2.1.17). Catalysed by enoyl-CoA hydratase: paaF; 3-hydroxyacyl-CoA dehydrogenase / enoyl-CoA hydratase / 3-hydroxybutyryl-CoA epimerase: fadJ; 3-hydroxyacyl-CoA dehydrogenase / enoyl-CoA hydratase / 3-hydroxybutyryl-CoA epimerase / enoyl-CoA isomerase: fadB.
* 3-Hydroxy-5-methylhex-4-enoyl-CoA <=> 5-Methyl-3-oxo-4-hexenoyl-CoA. 3-Hydroxy-5-methylhex-4-enoyl-CoA + NAD+ <=> 5-Methyl-3-oxo-4-hexenoyl-CoA + NADH + H+ (R08094, EC 1.1.1.35). Catalysed by 3-hydroxyacyl-CoA dehydrogenase / enoyl-CoA hydratase / 3-hydroxybutyryl-CoA epimerase: fadJ; 3-hydroxyacyl-CoA dehydrogenase / enoyl-CoA hydratase / 3-hydroxybutyryl-CoA epimerase / enoyl-CoA isomerase: fadB.
* 5-Methyl-3-oxo-4-hexenoyl-CoA <=> 3-Methylcrotonyl-CoA. 5-Methyl-3-oxo-4-hexenoyl-CoA + CoA <=> 3-Methylcrotonyl-CoA + Acetyl-CoA (R08095, EC 2.3.1.16). Catalysed by acetyl-CoA acyltransferase: fadA, fadI.
* 4-Hydroxyphenylglyoxylate <=> 4-Hydroxybenzaldehyde. 4-Hydroxyphenylglyoxylate <=> 4-Hydroxybenzaldehyde + CO2 (R02672, EC 4.1.1.7). Catalysed by benzoylformate decarboxylase: mdlC (ABE954_05140).
* 2-Aminoethylphosphonate <=> Phosphonoacetaldehyde. 2-Aminoethylphosphonate + Pyruvate <=> Phosphonoacetaldehyde + L-Alanine (R04152, EC 2.6.1.37). Catalysed by 2-aminoethylphosphonate-pyruvate transaminase: phnW (ABE954_19950).
* O-Phospho-L-serine <=> 3-Phosphonooxypyruvate. O-Phospho-L-serine + 2-Oxoglutarate <=> 3-Phosphonooxypyruvate + L-Glutamate (R04173, EC 2.6.1.52). Catalysed by phosphoserine aminotransferase: serC (ABE954_14890).
* 2,3,4,5-Tetrahydrodipicolinate <=> (2S,4S)-4-Hydroxy-2,3,4,5-tetrahydrodipicolinate. 2,3,4,5-Tetrahydrodipicolinate + NAD+ + H2O <=> (2S,4S)-4-Hydroxy-2,3,4,5-tetrahydrodipicolinate + NADH + H+ (R04198, EC 1.17.1.8). Catalysed by 4-hydroxy-tetrahydrodipicolinate reductase: dapB (ABE954_03640).
* 2,3,4,5-Tetrahydrodipicolinate <=> (2S,4S)-4-Hydroxy-2,3,4,5-tetrahydrodipicolinate. 2,3,4,5-Tetrahydrodipicolinate + NADP+ + H2O <=> (2S,4S)-4-Hydroxy-2,3,4,5-tetrahydrodipicolinate + NADPH + H+ (R04199, EC 1.17.1.8). Catalysed by 4-hydroxy-tetrahydrodipicolinate reductase: dapB.
* 2,3,4,5-Tetrahydrodipicolinate <=> N-Succinyl-2-L-amino-6-oxoheptanedioate. Succinyl-CoA + 2,3,4,5-Tetrahydrodipicolinate + H2O <=> CoA + N-Succinyl-2-L-amino-6-oxoheptanedioate (R04365, EC 2.3.1.117). Catalysed by 2,3,4,5-tetrahydropyridine-2,6-dicarboxylate N-succinyltransferase: dapD (ABE954_16870).
* N-Succinyl-LL-2,6-diaminoheptanedioate <=> N-Succinyl-2-L-amino-6-oxoheptanedioate. N-Succinyl-LL-2,6-diaminoheptanedioate + 2-Oxoglutarate <=> N-Succinyl-2-L-amino-6-oxoheptanedioate + L-Glutamate (R04475, EC 2.6.1.17). Catalysed by acetylornithine/N-succinyldiaminopimelate aminotransferase: ABE954_01845.
* trans-3-Chloro-2-propene-1-ol <=> trans-3-Chloroallyl aldehyde. trans-3-Chloro-2-propene-1-ol + NAD+ <=> trans-3-Chloroallyl aldehyde + NADH + H+ (R05233, EC 1.1.1.1). Catalysed by S-(hydroxymethyl)glutathione dehydrogenase / alcohol dehydrogenase: ABE954_07300; acetaldehyde dehydrogenase / alcohol dehydrogenase: adhE.
* cis-3-Chloro-2-propene-1-ol <=> cis-3-Chloroallyl aldehyde. cis-3-Chloro-2-propene-1-ol + NAD+ <=> cis-3-Chloroallyl aldehyde + NADH + H+ (R05234, EC 1.1.1.1). Catalysed by S-(hydroxymethyl)glutathione dehydrogenase / alcohol dehydrogenase: ABE954_07300; acetaldehyde dehydrogenase / alcohol dehydrogenase: adhE.
* Benzoylacetyl-CoA <=> Benzoyl-CoA. Benzoylacetyl-CoA + CoA <=> Benzoyl-CoA + Acetyl-CoA (R05506, EC 2.3.1.16). Catalysed by acetyl-CoA acyltransferase: fadA, fadI.
* 1-Hydroxymethylnaphthalene <=> 1-Naphthaldehyde. 1-Hydroxymethylnaphthalene + NAD+ <=> 1-Naphthaldehyde + NADH + H+ (R06917, EC 1.1.1.1). Catalysed by S-(hydroxymethyl)glutathione dehydrogenase / alcohol dehydrogenase: ABE954_07300; acetaldehyde dehydrogenase / alcohol dehydrogenase: adhE.
* (2-Naphthyl)methanol <=> 2-Naphthaldehyde. (2-Naphthyl)methanol + NAD+ <=> 2-Naphthaldehyde + NADH + H+ (R06927, EC 1.1.1.1). Catalysed by S-(hydroxymethyl)glutathione dehydrogenase / alcohol dehydrogenase: ABE954_07300; acetaldehyde dehydrogenase / alcohol dehydrogenase: adhE.
* alpha-Oxo-benzeneacetic acid <=> Benzaldehyde. alpha-Oxo-benzeneacetic acid <=> Benzaldehyde + CO2 (R01764, EC 4.1.1.7). Catalysed by benzoylformate decarboxylase: mdlC.
* 2,4-Diamino-6-nitrotoluene <=> 2,4-Diamino-6-hydroxylaminotoluene (R08034, EC 1.12.99.6). Catalysed by hydrogenase small subunit: hybO (ABE954_17815).
* 1D-chiro-Inositol <=> 1-Keto-D-chiro-inositol. 1D-chiro-Inositol + NAD+ <=> 1-Keto-D-chiro-inositol + NADH + H+ (R09951, EC 1.1.1.369). Catalysed by myo-inositol 2-dehydrogenase / D-chiro-inositol 1-dehydrogenase: iolG.
* 3,24-Dioxocholest-4-en-26-oyl-CoA <=> 3-Oxochol-4-en-24-oyl-CoA. 3,24-Dioxocholest-4-en-26-oyl-CoA + CoA <=> 3-Oxochol-4-en-24-oyl-CoA + Propanoyl-CoA (R13467, EC 2.3.1.16). Catalysed by acetyl-CoA acyltransferase: fadA, fadI.
* 3,22-Dioxochol-4-en-24-oyl-CoA <=> 3-Oxopregnene-20-carboxyl-CoA. 3,22-Dioxochol-4-en-24-oyl-CoA + CoA <=> 3-Oxopregnene-20-carboxyl-CoA + Acetyl-CoA (R13471, EC 2.3.1.16). Catalysed by acetyl-CoA acyltransferase: fadA, fadI.
* 3-[(3aS,4S,5R,7aS)-5-Hydroxy-7a-methyl-1-oxooctahydro-1H-inden-4-yl]-3-oxopropanoyl-CoA <=> (3aS,4S,5R,7aS)-5-Hydroxy-7a-methyl-1-oxooctahydro-1H-indene-4-carboxyl-CoA + Acetyl-CoA. 3-[(3aS,4S,5R,7aS)-5-Hydroxy-7a-methyl-1-oxooctahydro-1H-inden-4-yl]-3-oxopropanoyl-CoA + CoA <=> (3aS,4S,5R,7aS)-5-Hydroxy-7a-methyl-1-oxooctahydro-1H-indene-4-carboxyl-CoA + Acetyl-CoA (R13479, EC 2.3.1.16). Catalysed by acetyl-CoA acyltransferase: fadA, fadI.
* 9-Carboxy-6-methyl-3,7-dioxononanoyl-CoA <=> 7-Carboxy-4-methyl-5-oxoheptanoyl-CoA. 9-Carboxy-6-methyl-3,7-dioxononanoyl-CoA + CoA <=> 7-Carboxy-4-methyl-5-oxoheptanoyl-CoA + Acetyl-CoA (R13483, EC 2.3.1.16). Catalysed by acetyl-CoA acyltransferase: fadA, fadI.

[Other genes on the map]
* prpB (ABE954_07265): methylisocitrate lyase [K03417; EC 4.1.3.30]
* fdx (ABE954_08180): ferredoxin, 2Fe-2S [K04755]

[Modules complete in this genome]
* Pentose phosphate pathway, oxidative phase, glucose-6P => ribulose-5P (M00006)
* Pentose phosphate pathway, non-oxidative phase, fructose-6P => ribose-5P (M00007)
* Entner-Doudoroff pathway, glucose-6P => glyceraldehyde-3P + pyruvate (M00008)
* Assimilatory sulfate reduction, sulfate => H2S (M00176)
* Ascorbate degradation, ascorbate => D-xylulose-5P (M00550)
* Phosphate acetyltransferase-acetate kinase pathway, acetyl-CoA => acetate (M00579)
* CAM (Crassulacean acid metabolism), dark (M00168)
* Methylcitrate cycle (M00982)
